A KEGG organism pathway
Organism: Bacillus mycoides KBAB4 (Prokaryotes > Bacteria > Bacilli > Bacillus)
Projected from a reference pathway through KEGG orthologs, so not all of it need apply to this organism.

## Interactions and regulation (reference wiring, genes placed by orthology)
BcerKBAB4_1291 [dltD]/BcerKBAB4_2649 [dltD] binds BcerKBAB4_1293 [dltB].
BcerKBAB4_1292 [dltC] binds D-Alanine.

## Genes
BcerKBAB4_0141: N-acetylmuramoyl-L-alanine amidase CwlD [K01448; EC 3.5.1.28]
BcerKBAB4_1576: cell wall hydrolase/autolysin [K01448; EC 3.5.1.28]
BcerKBAB4_2077: cell wall hydrolase/autolysin [K01448; EC 3.5.1.28]
BcerKBAB4_0792: cell wall hydrolase/autolysin [K01448; EC 3.5.1.28]
BcerKBAB4_4521: cell wall hydrolase/autolysin [K01448; EC 3.5.1.28]
BcerKBAB4_2909: cell wall hydrolase/autolysin [K01448; EC 3.5.1.28]
BcerKBAB4_1724: cell wall hydrolase/autolysin [K01448; EC 3.5.1.28]
BcerKBAB4_5325: cell wall hydrolase/autolysin [K01448; EC 3.5.1.28]
BcerKBAB4_5469: 2-alkenal reductase [K04771; EC 3.4.21.107]
BcerKBAB4_1294: D-alanine-activating enzyme [K03367; EC 6.1.1.13]
BcerKBAB4_1293: membrane bound O-acyl transferase MBOAT family protein [K03739]
BcerKBAB4_1292: D-alanyl carrier protein [K14188; EC 6.1.1.13]
BcerKBAB4_1291: DltD domain protein [K03740]
BcerKBAB4_2649: DltD domain protein [K03740]
BcerKBAB4_1388: protein of unknown function DUF470 [K14205; EC 2.3.2.3]

The pathway described above: Cationic antimicrobial peptide (CAMP) resistance - Bacillus mycoides KBAB4
KEGG pathway bwe01503
Class: Human Diseases > Drug resistance: antimicrobial
